One subsystem of Path2Models BMID000000141468, a genome-scale metabolic model of Caenorhabditis elegans: 19 reactions and 31 genes.
The model assigns no subsystems; reactions are grouped by the KEGG pathway of their KEGG reaction, so a group may be only a fragment of its pathway. Arrows are two-way because the pipeline did not curate directions.

1. isocitrate hydro-lyase (cis-aconitate-forming), EC 4.2.1.3
   H2O + cis-aconitate(3-) ⇌ isocitrate(3-)  (intracellular)
   Genes: CELE_F54H12_1 or CELE_ZK455_1

2. citrate hydro-lyase (cis-aconitate-forming), EC 4.2.1.3, 4.2.1.4
   H2O + cis-aconitate(3-) ⇌ citrate  (intracellular)
   Genes: CELE_F54H12_1 or CELE_ZK455_1

3. acetyl-CoA:oxaloacetate C-acetyltransferase (thioester-hydrolysing), EC 2.3.3.1, 2.3.3.3, 4.1.3.7
   H2O + acetyl-CoA(4-) + oxaloacetate ⇌ H(+) + CoA + citrate  (intracellular)
   Genes: CELE_T20G5_2 or CELE_B0365_1 or CELE_D1005_1

4. Acetyl-CoA:acetyl-CoA C-acetyltransferase, EC 2.3.1.16, 2.3.1.9
   CoA + acetoacetyl-CoA(4-) ⇌ 2 acetyl-CoA(4-)  (intracellular)
   Genes: CELE_T02G5_7 or CELE_T02G5_8

5. L-Glutamate:ammonia ligase (ADP-forming), EC 6.3.1.2
   H(+) + L-glutamine zwitterion + ADP + phosphate ⇌ NH4(+) + ATP + L-glutamate  (intracellular)
   Genes: CELE_C28D4_3 or CELE_F26D10_10 or CELE_K03H1_1 or CELE_Y105C5B_28 or CELE_DH11_1 or CELE_F30F8_2

6. Glycine:2-oxoglutarate aminotransferase, EC 2.6.1.4, 2.6.1.44
   2-oxoglutarate + glycine ⇌ glyoxylate + L-glutamate  (intracellular)
   Genes: CELE_T09B4_8 or CELE_T14D7_1 or CELE_Y69A2AR_5

7. L-Serine:glyoxylate aminotransferase, EC 2.6.1.45
   L-serine + glyoxylate ⇌ glycine + 3-hydroxypyruvate  (intracellular)
   Genes: CELE_T14D7_1

8. 5,10-Methylenetetrahydrofolate:glycine hydroxymethyltransferase, EC 2.1.2.1
   (6R)-5,10-methylenetetrahydrofolate + H2O + glycine ⇌ L-serine + (6S)-5,6,7,8-tetrahydrofolate  (intracellular)
   Genes: CELE_C05D11_11 or CELE_F25B4_1

9. glycine synthase, EC 1.4.4.2, 1.8.1.4, 2.1.2.10
   glycine + (6S)-5,6,7,8-tetrahydrofolate + NAD(+) ⇌ NADH(2-) + CO(2) + NH4(+) + (6R)-5,10-methylenetetrahydrofolate  (intracellular)
   Genes: CELE_D1025_2 or CELE_F52A8_5

10. (S)-malate:NAD+ oxidoreductase, EC 1.1.1.299, 1.1.1.37, 1.1.1.38
   H(+) + NADH(2-) + oxaloacetate ⇌ NAD(+) + (S)-malate  (intracellular)
   Genes: CELE_F20H11_3 or CELE_F46E10_10

11. Glycolate:NAD+ oxidoreductase, EC 1.1.1.26, 1.1.1.29, 1.1.1.79
   H(+) + NADH(2-) + glyoxylate ⇌ glycolate + NAD(+)  (intracellular)
   Genes: CELE_F41E6_5

12. Glycolate:oxygen 2-oxidoreductase, EC 1.1.3.-, 1.1.3.15
   hydrogen peroxide + glyoxylate ⇌ glycolate + dioxygen  (intracellular)
   Genes: CELE_F41E6_5

13. glycolate:NADP+ oxidoreductase, EC 1.1.1.26, 1.1.1.79
   H(+) + NADPH + glyoxylate ⇌ glycolate + NADP(+)  (intracellular)
   Genes: CELE_F41E6_5

14. hydrogen-peroxide:hydrogen-peroxide oxidoreductase, EC 1.11.1.21, 1.11.1.6
   2 H2O + dioxygen ⇌ 2 hydrogen peroxide  (intracellular)
   Genes: CELE_Y54G11A_13 or CELE_Y54G11A_5 or CELE_Y54G11A_6

15. ATP:(R)-glycerate 3-phosphotransferase, EC 2.7.1.31
   H(+) + 3-phospho-D-glycerate + ADP ⇌ D-glycerate + ATP  (intracellular)
   Genes: CELE_C13B9_2

16. (R)-Methylmalonyl-CoA CoA-carbonylmutase, EC 5.4.99.2
   succinyl-CoA(5-) ⇌ (R)-methylmalonyl-CoA(5-)  (intracellular)
   Genes: CELE_ZK1058_1

17. Methylmalonyl-CoA epimerase, EC 5.1.99.1
   (R)-methylmalonyl-CoA(5-) ⇌ (S)-methylmalonyl-CoA(5-)  (intracellular)
   Genes: CELE_D2030_5

18. Propanoyl-CoA:carbon-dioxide ligase (ADP-forming), EC 6.4.1.3
   H(+) + (S)-methylmalonyl-CoA(5-) + ADP + phosphate ⇌ ATP + bicarbonate + propionyl-CoA(4-)  (intracellular)
   Genes: CELE_F27D9_5 or CELE_F52E4_1

19. (2S)-ethylmalonyl-CoA epimerase, EC 5.1.99.1
   (2S)-ethylmalonyl-CoA ⇌ (S)-ethylmalonyl-CoA  (intracellular)
   Genes: CELE_D2030_5

Genes: CELE_F54H12_1, CELE_ZK455_1, CELE_T20G5_2, CELE_B0365_1, CELE_D1005_1, CELE_F20H11_3, CELE_F46E10_10, CELE_T02G5_7, CELE_T02G5_8, CELE_C28D4_3, CELE_F26D10_10, CELE_K03H1_1, CELE_Y105C5B_28, CELE_DH11_1, CELE_F30F8_2, CELE_C13B9_2, CELE_T14D7_1, CELE_C05D11_11, CELE_F25B4_1, CELE_T09B4_8, CELE_Y69A2AR_5, CELE_ZK1058_1, CELE_D2030_5, CELE_F27D9_5, CELE_F52E4_1, CELE_F41E6_5, CELE_D1025_2, CELE_F52A8_5, CELE_Y54G11A_13, CELE_Y54G11A_5, CELE_Y54G11A_6

Subsystem: Glyoxylate and dicarboxylate metabolism